AGORA2 Pseudomonas aeruginosa PACS2: Pyrimidine synthesis
Organism: Pseudomonas aeruginosa PACS2
9 reactions and 22 genes.
Reactions are grouped by the subsystem they have in other AGORA2 strains.

1. Carbamoyl-Phosphate Synthase (Glutamine-Hydrolysing) (CBPS), EC 6.3.5.5
   2 ATP + L-glutamine + H2O + Bicarbonate => 2 ADP + Carbamoyl phosphate + L-glutamate + 2 H+ + phosphate  (cytoplasm)
   Genes: 388272.4.5160_1.peg or 388272.4.5162_4.peg
   Rhea 18636; KEGG R00575; MetaNetX MNXR96485

2. aspartate carbamoyltransferase (ASPCT), EC 2.1.3.2
   L-aspartate + Carbamoyl phosphate => N-Carbamoyl-L-aspartate + H+ + phosphate  (cytoplasm)
   Genes: 388272.4.416_5.peg
   Rhea 20016; KEGG R01397; MetaNetX MNXR96080

3. Dihydroorotase (DHORTS), EC 3.5.2.3
   (S)-dihydroorotate + H2O <=> N-Carbamoyl-L-aspartate + H+  (cytoplasm)
   Genes: 388272.4.415_6.peg or 388272.4.4298_6.peg or 388272.4.5987_6.peg
   Rhea 24299; KEGG R01993; MetaNetX MNXR97428

4. CTP Synthase (Glutamine) (CTPS2), EC 6.3.4.2
   ATP + L-glutamine + H2O + UTP => ADP + CTP + L-glutamate + 2 H+ + phosphate  (cytoplasm)
   Genes: 388272.4.4415_19.peg
   Rhea 26429; KEGG R00573; MetaNetX MNXR96945

5. dihydoorotic acid dehydrogenase (quinone8) (DHORD2), EC 1.3.5.2
   (S)-dihydroorotate + Ubiquinone-8 => Orotate + Ubiquinol-8  (cytoplasm)
   Genes: 388272.4.3832_12.peg
   MetaNetX MNXR68704

6. Orotidine-5-phosphate pyrophosphate phosphoribosyltransferase (OROTPT), EC 2.4.2.10
   Orotate + 5-Phospho-alpha-D-ribose 1-diphosphate => Orotidine 5-phosphate + Diphosphate  (cytoplasm)
   Genes: 388272.4.5768_13.peg
   MetaNetX MNXR69599

7. Orotidine-5-Phosphate Decarboxylase (OMPDC), EC 4.1.1.23
   H+ + Orotidine 5-phosphate => CO2 + UMP  (cytoplasm)
   Genes: 388272.4.3649_14.peg
   Rhea 11599; KEGG R00965; MetaNetX MNXR102190

8. dihydroorotic acid (menaquinone-8) (DHORD5), EC 1.3.5.2
   (S)-dihydroorotate + Menaquinone 8 => Menaquinol 8 + Orotate  (cytoplasm)
   Genes: 388272.4.3832_12.peg
   MetaNetX MNXR26702

9. yUMP synthetase (YUMPS), EC 4.2.1.70
   alpha-D-Ribose 5-phosphate + uracil <=> H2O + Pseudouridine 5-phosphate  (cytoplasm)
   Genes: ((A0K_RS19675 or A0K_RS08475) and A0K_RS25915) or (A0K_RS20330 and (WP_003094686.1 or A0K_RS04225) and (WP_003113439.1 or A0K_RS19985) and (A0K_RS24010 or WP_003114324.1) and A0K_RS18950 and A0K_RS06490)
   MetaNetX MNXR70083

Genes: 388272.4.416_5.peg, 388272.4.5160_1.peg, 388272.4.5162_4.peg, 388272.4.4415_19.peg, 388272.4.3832_12.peg, 388272.4.415_6.peg, 388272.4.4298_6.peg, 388272.4.5987_6.peg, 388272.4.3649_14.peg, 388272.4.5768_13.peg, A0K_RS19675, A0K_RS08475, A0K_RS25915, A0K_RS20330, WP_003094686.1, A0K_RS04225, WP_003113439.1, A0K_RS19985, A0K_RS24010, WP_003114324.1, A0K_RS18950, A0K_RS06490